Organism: Homo sapiens
Category: Metabolite Pathway / Metabolic

Summary:
A triglyceride (TG, triacylglycerol, TAG, or triacylglyceride) is an ester derived from glycerol and three fatty acids. Triglycerides are the main constituents of body fat in humans and other animals, as well as vegetable fat. They are also present in the blood to enable the bidirectional transference of adipose fat and blood glucose from the liver, and are a major component of human skin oils. (Wikipedia) De novo biosynthesis of triglycerides is also known as the phosphatidic acid pathway, and it is mainly associated with the liver and adipose tissue. All membrane-localized enzymes are coloured dark green in the image. First, dihydroxyacetone phosphate (or glycerone phosphate) from glycolysis is used by the cytosolic enzyme glycerol-3-phosphate dehydrogenase [NAD(+)] to synthesize sn-glycerol 3-phosphate. Second, the mitochondrial outer membrane enzyme glycerol-3-phosphate acyltransferase esterifies an acyl-group to the sn-1 position of sn-glycerol 3-phosphate to form 1-acyl-sn-glycerol 3-phosphate (lysophosphatidic acid or LPA). The next three steps are localized to the endoplasmic reticulum membrane. The enzyme 1-acyl-sn-glycerol-3-phosphate acyltransferase converts LPA into phosphatidic acid (1,2-diacyl-sn-glycerol 3-phosphate) by esterifying an acyl-group to the sn-2 position of the glycerol backbone. Next, magnesium-dependent phosphatidate phosphatase catalyzes the conversion of phosphatidic acid into diacylglycerol. Last, the enzyme diacylglycerol O-acyltransferase synthesizes triacylglycerol from diacylglycerol and a fatty acyl-CoA.

Steps:
1. NADH + Dihydroxyacetone phosphate + Hydrogen Ion => NAD + Glycerol 3-phosphate; catalysed by Glycerol-3-phosphate dehydrogenase [NAD(+)], cytoplasmic (GPD1)
2. Eicosanoyl-CoA + Glycerol 3-phosphate => Coenzyme A + LPA(20:0/0:0); catalysed by Glycerol-3-phosphate acyltransferase 1, mitochondrial (GPAM)
3. LPA(20:0/0:0) + Pentadecanoyl-CoA => Coenzyme A + PA(20:0/15:0); catalysed by 1-acyl-sn-glycerol-3-phosphate acyltransferase alpha (AGPAT1)
4. Water + PA(20:0/15:0) => DG(20:0/15:0/0:0) + Phosphate; catalysed by Phosphatidate phosphatase LPIN1 (LPIN1)
5. Arachidonyl-CoA + DG(20:0/15:0/0:0) => Coenzyme A + TG(20:0/15:0/20:4(5Z,8Z,11Z,14Z)); catalysed by Diacylglycerol O-acyltransferase 1 (DGAT1)

Linked pathways:
Glycolysis via Dihydroxyacetone phosphate

Proteins:
Glycerol-3-phosphate acyltransferase 1, mitochondrial (GPAM, Q9HCL2); Glycerol-3-phosphate dehydrogenase [NAD(+)], cytoplasmic (GPD1, P21695); 1-acyl-sn-glycerol-3-phosphate acyltransferase alpha (AGPAT1, Q99943); Diacylglycerol O-acyltransferase 1 (DGAT1, O75907); Phosphatidate phosphatase LPIN1 (LPIN1, Q14693)

Metabolites:
Arachidonyl-CoA; Coenzyme A; DG(20:0/15:0/0:0); Dihydroxyacetone phosphate; Eicosanoyl-CoA; Glycerol 3-phosphate; Hydrogen Ion; LPA(20:0/0:0); NAD; NADH; PA(20:0/15:0); Pentadecanoyl-CoA; Phosphate; TG(20:0/15:0/20:4(5Z,8Z,11Z,14Z)); Water

References:
PMID 18238778, PMID 21873652, PMID 16214399, PMID 8944226, PMID 24549054, PMID 7772607, PMID 14702039, PMID 17974005

Pathway: De Novo Triacylglycerol Biosynthesis TG(20:0/15:0/20:4(5Z,8Z,11Z,14Z)) (SMP0018899, PW019774)